Transport, Inner Membrane in an organism or community that the file does not name (part 2 of 2)
Subsystem of NT5074 (franciscozorrilla/melanie_screen_GEMs), a genome-scale metabolic model of an organism or community that the file does not name. It holds 162 reactions and 53 genes.
The model file names no subsystems; reactions are grouped by the subsystem or pathway that their identifiers have in BiGG, VMH, KEGG or MetaCyc, so a group may be only a fragment of its pathway.

reaction | equation | compartment | EC | gene rule | PMID
NMN permease (periplasm) | NMN [periplasm] -> NMN [cytosol] | several | - | NZ_CP050956_1_2064 | -
Ornithine transport via ABC system (periplasm) | ATP [cytosol] + H2O [cytosol] + Ornithine [periplasm] -> ADP [cytosol] + H+ [cytosol] + Ornithine [cytosol] + Phosphate [cytosol] | several | 3.6.3.21 | NZ_CP050956_1_237 | -
Oxalate:Formate antiporter (periplasm) | Formate [cytosol] + Oxalate [periplasm] <-> Oxalate [cytosol] + Formate [periplasm] | several | - | - | -
Phosphatidate transport via ABC system (n-C12:0, periplasm) | ATP [cytosol] + H2O [cytosol] + 1,2-didodecanoyl-sn-glycerol 3-phosphate [cytosol] -> ADP [cytosol] + H+ [cytosol] + Phosphate [cytosol] + 1,2-didodecanoyl-sn-glycerol 3-phosphate [periplasm] | several | - | NZ_CP050956_1_1414 or NZ_CP050956_1_1648 or NZ_CP050956_1_900 | -
Phosphatidate transport via ABC system (n-C14:0, periplasm) | ATP [cytosol] + H2O [cytosol] + 1,2-ditetradecanoyl-sn-glycerol 3-phosphate [cytosol] -> ADP [cytosol] + H+ [cytosol] + Phosphate [cytosol] + 1,2-ditetradecanoyl-sn-glycerol 3-phosphate [periplasm] | several | - | NZ_CP050956_1_1414 or NZ_CP050956_1_1648 or NZ_CP050956_1_900 | -
Phosphatidate transport via ABC system (n-C14:1, periplasm) | ATP [cytosol] + H2O [cytosol] + 1,2-ditetradec-7-enoyl-sn-glycerol 3-phosphate [cytosol] -> ADP [cytosol] + H+ [cytosol] + Phosphate [cytosol] + 1,2-ditetradec-7-enoyl-sn-glycerol 3-phosphate [periplasm] | several | - | NZ_CP050956_1_1414 or NZ_CP050956_1_1648 or NZ_CP050956_1_900 | -
Phosphatidate transport via ABC system (n-C16:0, periplasm) | ATP [cytosol] + H2O [cytosol] + 1,2-dihexadecanoyl-sn-glycerol 3-phosphate [cytosol] -> ADP [cytosol] + H+ [cytosol] + Phosphate [cytosol] + 1,2-dihexadecanoyl-sn-glycerol 3-phosphate [periplasm] | several | - | NZ_CP050956_1_1414 or NZ_CP050956_1_1648 or NZ_CP050956_1_900 | -
Phosphatidate transport via ABC system (n-C16:1, periplasm) | ATP [cytosol] + H2O [cytosol] + 1,2-dihexadec-9-enoyl-sn-glycerol 3-phosphate [cytosol] -> ADP [cytosol] + H+ [cytosol] + Phosphate [cytosol] + 1,2-dihexadec-9-enoyl-sn-glycerol 3-phosphate [periplasm] | several | - | NZ_CP050956_1_1414 or NZ_CP050956_1_1648 or NZ_CP050956_1_900 | -
Phosphatidate transport via ABC system (n-C18:0, periplasm) | ATP [cytosol] + H2O [cytosol] + 1,2-dioctadecanoyl-sn-glycerol 3-phosphate [cytosol] -> ADP [cytosol] + H+ [cytosol] + Phosphate [cytosol] + 1,2-dioctadecanoyl-sn-glycerol 3-phosphate [periplasm] | several | - | NZ_CP050956_1_1414 or NZ_CP050956_1_1648 or NZ_CP050956_1_900 | -
Phosphatidate transport via ABC system (n-C18:1, periplasm) | ATP [cytosol] + H2O [cytosol] + 1,2-dioctadec-11-enoyl-sn-glycerol 3-phosphate [cytosol] -> ADP [cytosol] + H+ [cytosol] + Phosphate [cytosol] + 1,2-dioctadec-11-enoyl-sn-glycerol 3-phosphate [periplasm] | several | - | NZ_CP050956_1_1414 or NZ_CP050956_1_1648 or NZ_CP050956_1_900 | -
Phenylacetic acid transport via sodium symport MSF | Sodium [periplasm] + Phenylacetic acid [periplasm] <-> Sodium [cytosol] + Phenylacetic acid [cytosol] | several | - | - | -
Phosphatidylethanolamine transport via ABC system (n-C12:0, periplasm) | ATP [cytosol] + H2O [cytosol] + Phosphatidylethanolamine (didodecanoyl, n-C12:0) [cytosol] -> ADP [cytosol] + H+ [cytosol] + Phosphate [cytosol] + Phosphatidylethanolamine (didodecanoyl, n-C12:0) [periplasm] | several | - | NZ_CP050956_1_1414 or NZ_CP050956_1_1648 or NZ_CP050956_1_900 | -
Phosphatidylethanolamine transport via ABC system (n-C14:0, periplasm) | ATP [cytosol] + H2O [cytosol] + Phosphatidylethanolamine (ditetradecanoyl, n-C14:0) [cytosol] -> ADP [cytosol] + H+ [cytosol] + Phosphate [cytosol] + Phosphatidylethanolamine (ditetradecanoyl, n-C14:0) [periplasm] | several | - | NZ_CP050956_1_1414 or NZ_CP050956_1_1648 or NZ_CP050956_1_900 | -
Phosphatidylethanolamine transport via ABC system (n-C14:1, periplasm) | ATP [cytosol] + H2O [cytosol] + Phosphatidylethanolamine (ditetradec-7-enoyl, n-C14:1) [cytosol] -> ADP [cytosol] + H+ [cytosol] + Phosphate [cytosol] + Phosphatidylethanolamine (ditetradec-7-enoyl, n-C14:1) [periplasm] | several | - | NZ_CP050956_1_1414 or NZ_CP050956_1_1648 or NZ_CP050956_1_900 | -
Phosphatidylethanolamine transport via ABC system (n-C16:0, periplasm) | ATP [cytosol] + H2O [cytosol] + Phosphatidylethanolamine (dihexadecanoyl, n-C16:0) [cytosol] -> ADP [cytosol] + H+ [cytosol] + Phosphate [cytosol] + Phosphatidylethanolamine (dihexadecanoyl, n-C16:0) [periplasm] | several | - | NZ_CP050956_1_1414 or NZ_CP050956_1_1648 or NZ_CP050956_1_900 | -
Phosphatidylethanolamine transport via ABC system (n-C16:1, periplasm) | ATP [cytosol] + H2O [cytosol] + Phosphatidylethanolamine (dihexadec-9enoyl, n-C16:1) [cytosol] -> ADP [cytosol] + H+ [cytosol] + Phosphate [cytosol] + Phosphatidylethanolamine (dihexadec-9enoyl, n-C16:1) [periplasm] | several | - | NZ_CP050956_1_1414 or NZ_CP050956_1_1648 or NZ_CP050956_1_900 | -
Phosphatidylethanolamine transport via ABC system (n-C18:0, periplasm) | ATP [cytosol] + H2O [cytosol] + Phosphatidylethanolamine (dioctadecanoyl, n-C18:0) [cytosol] -> ADP [cytosol] + H+ [cytosol] + Phosphate [cytosol] + Phosphatidylethanolamine (dioctadecanoyl, n-C18:0) [periplasm] | several | - | NZ_CP050956_1_1414 or NZ_CP050956_1_1648 or NZ_CP050956_1_900 | -
Phosphatidylethanolamine transport via ABC system (n-C18:1, periplasm) | ATP [cytosol] + H2O [cytosol] + Phosphatidylethanolamine (dioctadec-11-enoyl, n-C18:1) [cytosol] -> ADP [cytosol] + H+ [cytosol] + Phosphate [cytosol] + Phosphatidylethanolamine (dioctadec-11-enoyl, n-C18:1) [periplasm] | several | - | NZ_CP050956_1_1414 or NZ_CP050956_1_1648 or NZ_CP050956_1_900 | -
Phosphatidylglycerol transport via ABC system (n-C12:0, periplasm) | ATP [cytosol] + H2O [cytosol] + Phosphatidylglycerol (didodecanoyl, n-C12:0) [cytosol] -> ADP [cytosol] + H+ [cytosol] + Phosphate [cytosol] + Phosphatidylglycerol (didodecanoyl, n-C12:0) [periplasm] | several | - | NZ_CP050956_1_1414 or NZ_CP050956_1_1648 or NZ_CP050956_1_900 | -
Phosphatidylglycerol transport via ABC system (n-C14:0, periplasm) | ATP [cytosol] + H2O [cytosol] + Phosphatidylglycerol (ditetradecanoyl, n-C14:0) [cytosol] -> ADP [cytosol] + H+ [cytosol] + Phosphate [cytosol] + Phosphatidylglycerol (ditetradecanoyl, n-C14:0) [periplasm] | several | - | NZ_CP050956_1_1414 or NZ_CP050956_1_1648 or NZ_CP050956_1_900 | -
Phosphatidylglycerol transport via ABC system (n-C14:1, periplasm) | ATP [cytosol] + H2O [cytosol] + Phosphatidylglycerol (ditetradec-7-enoyl, n-C14:1) [cytosol] -> ADP [cytosol] + H+ [cytosol] + Phosphate [cytosol] + Phosphatidylglycerol (ditetradec-7-enoyl, n-C14:1) [periplasm] | several | - | NZ_CP050956_1_1414 or NZ_CP050956_1_1648 or NZ_CP050956_1_900 | -
Phosphatidylglycerol transport via ABC system (n-C16:0, periplasm) | ATP [cytosol] + H2O [cytosol] + Phosphatidylglycerol (dihexadecanoyl, n-C16:0) [cytosol] -> ADP [cytosol] + H+ [cytosol] + Phosphate [cytosol] + Phosphatidylglycerol (dihexadecanoyl, n-C16:0) [periplasm] | several | - | NZ_CP050956_1_1414 or NZ_CP050956_1_1648 or NZ_CP050956_1_900 | -
Phosphatidylglycerol transport via ABC system (n-C16:1, periplasm) | ATP [cytosol] + H2O [cytosol] + Phosphatidylglycerol (dihexadec-9-enoyl, n-C16:1) [cytosol] -> ADP [cytosol] + H+ [cytosol] + Phosphate [cytosol] + Phosphatidylglycerol (dihexadec-9-enoyl, n-C16:1) [periplasm] | several | - | NZ_CP050956_1_1414 or NZ_CP050956_1_1648 or NZ_CP050956_1_900 | -
Phosphatidylglycerol transport via ABC system (n-C18:0, periplasm) | ATP [cytosol] + H2O [cytosol] + Phosphatidylglycerol (dioctadecanoyl, n-C18:0) [cytosol] -> ADP [cytosol] + H+ [cytosol] + Phosphate [cytosol] + Phosphatidylglycerol (dioctadecanoyl, n-C18:0) [periplasm] | several | - | NZ_CP050956_1_1414 or NZ_CP050956_1_1648 or NZ_CP050956_1_900 | -
Phosphatidylglycerol transport via ABC system (n-C18:1, periplasm) | ATP [cytosol] + H2O [cytosol] + Phosphatidylglycerol (dioctadec-11-enoyl, n-C18:1) [cytosol] -> ADP [cytosol] + H+ [cytosol] + Phosphate [cytosol] + Phosphatidylglycerol (dioctadec-11-enoyl, n-C18:1) [periplasm] | several | - | NZ_CP050956_1_1414 or NZ_CP050956_1_1648 or NZ_CP050956_1_900 | -
Phosphatidylglycerophosphate transport via ABC system (n-C12:0, periplasm) | ATP [cytosol] + H2O [cytosol] + Phosphatidylglycerophosphate (didodecanoyl, n-C12:0) [cytosol] -> ADP [cytosol] + H+ [cytosol] + Phosphate [cytosol] + Phosphatidylglycerophosphate (didodecanoyl, n-C12:0) [periplasm] | several | - | NZ_CP050956_1_1414 or NZ_CP050956_1_1648 or NZ_CP050956_1_900 | -
Phosphatidylglycerophosphate transport via ABC system (n-C14:0, periplasm) | ATP [cytosol] + H2O [cytosol] + Phosphatidylglycerophosphate (ditetradecanoyl, n-C14:0) [cytosol] -> ADP [cytosol] + H+ [cytosol] + Phosphate [cytosol] + Phosphatidylglycerophosphate (ditetradecanoyl, n-C14:0) [periplasm] | several | - | NZ_CP050956_1_1414 or NZ_CP050956_1_1648 or NZ_CP050956_1_900 | -
Phosphatidylglycerophosphate transport via ABC system (n-C14:1, periplasm) | ATP [cytosol] + H2O [cytosol] + Phosphatidylglycerophosphate (ditetradec-7-enoyl, n-C14:1) [cytosol] -> ADP [cytosol] + H+ [cytosol] + Phosphate [cytosol] + Phosphatidylglycerophosphate (ditetradec-7-enoyl, n-C14:1) [periplasm] | several | - | NZ_CP050956_1_1414 or NZ_CP050956_1_1648 or NZ_CP050956_1_900 | -
Phosphatidylglycerophosphate transport via ABC system (n-C16:0, periplasm) | ATP [cytosol] + H2O [cytosol] + Phosphatidylglycerophosphate (dihexadecanoyl, n-C16:0) [cytosol] -> ADP [cytosol] + H+ [cytosol] + Phosphate [cytosol] + Phosphatidylglycerophosphate (dihexadecanoyl, n-C16:0) [periplasm] | several | - | NZ_CP050956_1_1414 or NZ_CP050956_1_1648 or NZ_CP050956_1_900 | -
Phosphatidylglycerophosphate transport via ABC system (n-C16:1, periplasm) | ATP [cytosol] + H2O [cytosol] + Phosphatidylglycerophosphate (dihexadec-9-enoyl, n-C16:1) [cytosol] -> ADP [cytosol] + H+ [cytosol] + Phosphate [cytosol] + Phosphatidylglycerophosphate (dihexadec-9-enoyl, n-C16:1) [periplasm] | several | - | NZ_CP050956_1_1414 or NZ_CP050956_1_1648 or NZ_CP050956_1_900 | -
Phosphatidylglycerophosphate transport via ABC system (n-C18:0, periplasm) | ATP [cytosol] + H2O [cytosol] + Phosphatidylglycerophosphate (dioctadecanoyl, n-C18:0) [cytosol] -> ADP [cytosol] + H+ [cytosol] + Phosphate [cytosol] + Phosphatidylglycerophosphate (dioctadecanoyl, n-C18:0) [periplasm] | several | - | NZ_CP050956_1_1414 or NZ_CP050956_1_1648 or NZ_CP050956_1_900 | -
Phosphatidylglycerophosphate transport via ABC system (n-C18:1, periplasm) | ATP [cytosol] + H2O [cytosol] + Phosphatidylglycerophosphate (dioctadec-11-enoyl, n-C18:1) [cytosol] -> ADP [cytosol] + H+ [cytosol] + Phosphate [cytosol] + Phosphatidylglycerophosphate (dioctadec-11-enoyl, n-C18:1) [periplasm] | several | - | NZ_CP050956_1_1414 or NZ_CP050956_1_1648 or NZ_CP050956_1_900 | -
Protoheme transport via ABC system (periplasm) | ATP [cytosol] + H2O [cytosol] + Protoheme [cytosol] -> ADP [cytosol] + H+ [cytosol] + Phosphate [cytosol] + Protoheme [periplasm] | several | 3.6.3.41 | NZ_CP050956_1_209 and NZ_CP050956_1_2139 and NZ_CP050956_1_3274 | -
Inorganic diphosphatase (one proton translocation) (periplasm) | H2O [cytosol] + Diphosphate [cytosol] -> 2 Phosphate [cytosol] + H+ [periplasm] | several | 3.6.1.1 | NZ_CP050956_1_2284 | -
Na+/Propionate symporter (periplasm) | Sodium [periplasm] + Propionate (n-C3:0) [periplasm] -> Sodium [cytosol] + Propionate (n-C3:0) [cytosol] | several | - | - | -
L-proline transport via ABC system (periplasm) | ATP [cytosol] + H2O [cytosol] + L-Proline [periplasm] -> ADP [cytosol] + H+ [cytosol] + Phosphate [cytosol] + L-Proline [cytosol] | several | - | NZ_CP050956_1_2604 or (NZ_CP050956_1_2604 and NZ_CP050956_1_871) | -
L-Prolinylglycine (Pro-Gly) transport via ABC system (periplasm) | ATP [cytosol] + H2O [cytosol] + L-Prolinylglycine [periplasm] -> ADP [cytosol] + H+ [cytosol] + Phosphate [cytosol] + L-Prolinylglycine [cytosol] | several | - | NZ_CP050956_1_2982 | -
Putrescine transport via ABC system (periplasm) | ATP [cytosol] + H2O [cytosol] + Putrescine [periplasm] -> ADP [cytosol] + H+ [cytosol] + Phosphate [cytosol] + Putrescine [cytosol] | several | 3.6.3.31 | NZ_CP050956_1_3048 or NZ_CP050956_1_3849 or (NZ_CP050956_1_3047 and NZ_CP050956_1_3048) | -
Pyruvate reversible transport via proton symport (periplasm) | H+ [periplasm] + Pyruvate [periplasm] <-> H+ [cytosol] + Pyruvate [cytosol] | several | - | - | -
D-ribose transport via ABC system (periplasm) | ATP [cytosol] + H2O [cytosol] + D-Ribose [periplasm] -> ADP [cytosol] + H+ [cytosol] + Phosphate [cytosol] + D-Ribose [cytosol] | several | 3.6.3.17 | NZ_CP050956_1_1744 or NZ_CP050956_1_2755 | -
L-rhamnose transport via proton symport (periplasm) | H+ [periplasm] + L-Rhamnose [periplasm] -> H+ [cytosol] + L-Rhamnose [cytosol] | several | - | NZ_CP050956_1_3802 | -
Salmochelin S4 transport via ABC system periplasm | ATP [cytosol] + H2O [cytosol] + Salmochelin-S4 [cytosol] -> ADP [cytosol] + H+ [cytosol] + Phosphate [cytosol] + Salmochelin-S4 [periplasm] | several | - | - | -
Salmochelin SX facilitated transport periplasm | Salmochelin-SX [periplasm] <-> Salmochelin-SX [cytosol] | several | - | - | -
L-serine reversible transport via proton symport (periplasm) | H+ [periplasm] + L-Serine [periplasm] <-> H+ [cytosol] + L-Serine [cytosol] | several | - | - | -
L-serine via sodium symport (periplasm) | Sodium [periplasm] + L-Serine [periplasm] -> Sodium [cytosol] + L-Serine [cytosol] | several | - | NZ_CP050956_1_1197 | -
Sulfite transport via ABC system (periplasm) | ATP [cytosol] + H2O [cytosol] + Sulfite [periplasm] -> ADP [cytosol] + H+ [cytosol] + Phosphate [cytosol] + Sulfite [cytosol] | several | - | NZ_CP050956_1_871 | -
D-tartrate transport via proton symport (3 H) (periplasm) | 3 H+ [periplasm] + D-tartrate [periplasm] -> 3 H+ [cytosol] + D-tartrate [cytosol] | several | - | NZ_CP050956_1_326 | -
Taurine transport via ABC system (periplasm) | ATP [cytosol] + H2O [cytosol] + Taurine [periplasm] -> ADP [cytosol] + H+ [cytosol] + Phosphate [cytosol] + Taurine [cytosol] | several | 3.6.3.36 | NZ_CP050956_1_17 | -
L-threonine transport via ABC system (periplasm) | ATP [cytosol] + H2O [cytosol] + L-Threonine [periplasm] -> ADP [cytosol] + H+ [cytosol] + Phosphate [cytosol] + L-Threonine [cytosol] | several | - | NZ_CP050956_1_2982 or NZ_CP050956_1_3384 or (NZ_CP050956_1_2982 and NZ_CP050956_1_3384) | -
L-threonine  via sodium symport (periplasm) | Sodium [periplasm] + L-Threonine [periplasm] -> Sodium [cytosol] + L-Threonine [cytosol] | several | - | NZ_CP050956_1_1197 | -
Toluene transport via diffusion | Toluene [periplasm] <-> Toluene [cytosol] | several | - | - | -
UHBZ1t LPAREN pp RPAREN | H+ [periplasm] + 4-Hydroxybenzoate [periplasm] <-> 4-Hydroxybenzoate [cytosol] + H+ [cytosol] | several | - | NZ_CP050956_1_4107 | -
L-valine transport via ABC system (periplasm) | ATP [cytosol] + H2O [cytosol] + L-Valine [periplasm] -> ADP [cytosol] + H+ [cytosol] + Phosphate [cytosol] + L-Valine [cytosol] | several | - | NZ_CP050956_1_2982 or NZ_CP050956_1_3384 or (NZ_CP050956_1_2982 and NZ_CP050956_1_3384) | -
L-valine reversible transport via proton symport (periplasm) | H+ [periplasm] + L-Valine [periplasm] <-> H+ [cytosol] + L-Valine [cytosol] | several | - | - | -
Xanthine transport in via proton symport (periplasm) | H+ [periplasm] + Xanthine [periplasm] -> H+ [cytosol] + Xanthine [cytosol] | several | - | NZ_CP050956_1_4003 | -
Xanthine reversible transport (periplasm) | Xanthine [periplasm] <-> Xanthine [cytosol] | several | - | - | -
D-xylose transport in via proton symport (periplasm) | H+ [periplasm] + D-Xylose [periplasm] -> H+ [cytosol] + D-Xylose [cytosol] | several | - | NZ_CP050956_1_3284 | -
Zinc transport out via antiport (periplasm) | Zinc [cytosol] + H+ [periplasm] + Potassium [periplasm] -> H+ [cytosol] + Potassium [cytosol] + Zinc [periplasm] | several | - | (NZ_CP050956_1_2892 and NZ_CP050956_1_2893 and NZ_CP050956_1_2894) or (NZ_CP050956_1_3511 and NZ_CP050956_1_3512 and NZ_CP050956_1_3513) or (NZ_CP050956_1_2892 and NZ_CP050956_1_2893 and NZ_CP050956_1_2894 and NZ_CP050956_1_3585) or (NZ_CP050956_1_3511 and NZ_CP050956_1_3512 and NZ_CP050956_1_3513 and NZ_CP050956_1_3585) | -
Chromate transport via ABC system (periplasm) | ATP [cytosol] + H2O [cytosol] + Chromate [periplasm] -> ADP [cytosol] + H+ [cytosol] + Phosphate [cytosol] + Chromate [cytosol] | several | - | NZ_CP050956_1_871 | -
Chromate transport out via proton antiport (cytoplasm to periplasm) | H+ [periplasm] + Chromate [cytosol] -> H+ [cytosol] + Chromate [periplasm] | several | - | NZ_CP050956_1_1835 and NZ_CP050956_1_1836 | -
L-cysteine uptake via ABC system (periplasm) | ATP [cytosol] + H2O [cytosol] + L-Cysteine [periplasm] -> ADP [cytosol] + L-Cysteine [cytosol] + H+ [cytosol] + Phosphate [cytosol] | several | 3.6.3.21 | - | -
L-cysteine export via facilitated transport | L-Cysteine [cytosol] -> L-Cysteine [periplasm] | several | - | NZ_CP050956_1_2407 | -
Iron (II) transport via ABC system (GTP) (periplasm) | GTP [cytosol] + H2O [cytosol] + Fe2+ [periplasm] -> Fe2+ [cytosol] + GDP [cytosol] + H+ [cytosol] + Phosphate [cytosol] | several | - | NZ_CP050956_1_1452 | -
Iron(II) transport out via antiport (periplasm) | Fe2+ [cytosol] + H+ [periplasm] + Potassium [periplasm] -> H+ [cytosol] + Potassium [cytosol] + Fe2+ [periplasm] | several | - | (NZ_CP050956_1_2892 and NZ_CP050956_1_2893 and NZ_CP050956_1_2894) or (NZ_CP050956_1_3511 and NZ_CP050956_1_3512 and NZ_CP050956_1_3513) or (NZ_CP050956_1_2892 and NZ_CP050956_1_2893 and NZ_CP050956_1_2894 and NZ_CP050956_1_3585) or (NZ_CP050956_1_3511 and NZ_CP050956_1_3512 and NZ_CP050956_1_3513 and NZ_CP050956_1_3585) | -
Indole transport via proton symport, irreversible (periplasm) | H+ [cytosol] + Indole [cytosol] -> H+ [periplasm] + Indole [periplasm] | several | - | NZ_CP050956_1_127 or NZ_CP050956_1_3995 or (NZ_CP050956_1_2947 and NZ_CP050956_1_3995) or (NZ_CP050956_1_3224 and NZ_CP050956_1_3995) or (NZ_CP050956_1_2947 and NZ_CP050956_1_3224 and NZ_CP050956_1_3995) | -
Indole transport via proton symport, reversible (periplasm) | H+ [periplasm] + Indole [periplasm] <-> H+ [cytosol] + Indole [cytosol] | several | - | - | -
L-lysine transport via ABC system (periplasm) | ATP [cytosol] + H2O [cytosol] + L-Lysine [periplasm] -> ADP [cytosol] + H+ [cytosol] + L-Lysine [cytosol] + Phosphate [cytosol] | several | 3.6.3.21 | NZ_CP050956_1_237 or NZ_CP050956_1_871 | -
L-lysine transport out via proton antiport (cytoplasm to periplasm) | L-Lysine [cytosol] + H+ [periplasm] -> H+ [cytosol] + L-Lysine [periplasm] | several | - | - | -
Spermidine transport via ABC system (periplasm) | ATP [cytosol] + H2O [cytosol] + Spermidine [periplasm] -> ADP [cytosol] + H+ [cytosol] + Phosphate [cytosol] + Spermidine [cytosol] | several | 3.6.3.31 | NZ_CP050956_1_3048 or (NZ_CP050956_1_3047 and NZ_CP050956_1_3048) | -
Spermidine transport out via proton antiport (periplasm) | Spermidine [cytosol] + H+ [periplasm] -> H+ [cytosol] + Spermidine [periplasm] | several | - | NZ_CP050956_1_466 | -